# Cardiolipin Biosynthesis CL(18:0/18:4(6Z,9Z,12Z,15Z)/18:0/16:0) (SMP0212837)

Organism: Homo sapiens
Category: Metabolite Pathway / Metabolic

## Description
Cardiolipin (CL) is an important component of the inner mitochondrial membrane where it constitutes about 20% of the total lipid composition. It is essential for the optimal function of numerous enzymes that are involved in mitochondrial energy metabolism (Wikipedia). Cardiolipin biosynthesis occurs mainly in the mitochondria, but there also exists an alternative synthesis route for CDP-diacylglycerol that takes place in the endoplasmic reticulum. This second route may supplement this pathway. All membrane-localized enzymes are coloured dark green in the image. First, dihydroxyacetone phosphate (or glycerone phosphate) from glycolysis is used by the cytosolic enzyme glycerol-3-phosphate dehydrogenase [NAD(+)] to synthesize sn-glycerol 3-phosphate. Second, the mitochondrial outer membrane enzyme glycerol-3-phosphate acyltransferase esterifies an acyl-group to the sn-1 position of sn-glycerol 3-phosphate to form 1-acyl-sn-glycerol 3-phosphate (lysophosphatidic acid or LPA). Third, the enzyme 1-acyl-sn-glycerol-3-phosphate acyltransferase converts LPA into phosphatidic acid (PA or 1,2-diacyl-sn-glycerol 3-phosphate) by esterifying an acyl-group to the sn-2 position of the glycerol backbone. PA is then transferred to the inner mitochondrial membrane to continue cardiolipin synthesis. Fourth, magnesium-dependent phosphatidate cytidylyltransferase catalyzes the conversion of PA into CDP-diacylglycerol. Fifth, CDP-diacylglycerol--glycerol-3-phosphate 3-phosphatidyltransferase synthesizes phosphatidylglycerophosphate (PGP). Sixth, phosphatidylglycerophosphatase and protein-tyrosine phosphatase dephosphorylates PGP to form phosphatidylglycerol (PG). Last, cardiolipin synthase catalyzes the synthesis of cardiolipin by transferring a phosphatidyl group from a second CDP-diacylglycerol to PG. It requires a divalent metal cation cofactor.

## Proteins
Glycerol-3-phosphate dehydrogenase [NAD(+)], cytoplasmic (GPD1, P21695); 1-Acyl-sn-glycerol-3-phosphate acyltransferase epsilon (AGPAT5, Q9NUQ2); Phosphatidate cytidylyltransferase 2 (CDS2, O95674); CDP-diacylglycerol--glycerol-3-phosphate 3-phosphatidyltransferase, mitochondrial (PGS1, Q32NB8); Phosphatidylglycerophosphatase and protein-tyrosine phosphatase 1 (PTPMT1, Q8WUK0); Cardiolipin synthase (CRLS1, Q9UJA2); Glycerol-3-phosphate acyltransferase

## Genes in the diagram
GPAM

## Metabolites
CDP-DG(18:0/16:0); Coenzyme A; Cytidine monophosphate; Cytidine triphosphate; Dihydroxyacetone phosphate; Glycerol 3-phosphate; Heptadecanoyl-CoA; Hydrogen Ion; LysoPA(18:0/0:0); NAD; NADH; PA(18:0/18:4(6Z,9Z,12Z,15Z)); PG(16:0/16:0); Phosphate; Pyrophosphate; Stearidonoyl-CoA; Water

## Reactions among these elements
1. Dihydroxyacetone phosphate + NADH => Glycerol 3-phosphate + NAD; catalysed by Glycerol-3-phosphate dehydrogenase [NAD(+)], cytoplasmic (GPD1)
2. LysoPA(18:0/0:0) + Stearidonoyl-CoA => Coenzyme A + PA(18:0/18:4(6Z,9Z,12Z,15Z)); catalysed by 1-Acyl-sn-glycerol-3-phosphate acyltransferase epsilon

## References
PMID 16678169, PMID 21173190, PMID 22409430, PMID 18238778, PMID 16460752, PMID 24549054, PMID 7772607, PMID 14702039, PMID 17974005